Nucleotide interconversion in Ruminococcus bicirculans ERR1022408
Subsystem of AGORA2 Ruminococcus bicirculans ERR1022408, a genome-scale metabolic model of Ruminococcus bicirculans ERR1022408, version 2.01. It holds 35 reactions and 24 genes.

reaction | equation | compartment | EC | gene rule | PMID
ADK1: Adenylate Kinase | AMP + ATP <=> 2 ADP | cytosol | 2.7.4.3 | ERR1022408.contigs.RAST.CDS.2719 | -
ADNK1: Adenosine Kinase | Adenosine + ATP => ADP + AMP + H+ | cytosol | 2.7.1.20, 2.7.1.74 | - | -
ADPRDP: ADPribose Diphosphatase | ADPribose + H2O => AMP + 2 H+ + alpha-D-Ribose 5-phosphate | cytosol | 3.6.1.13 | ERR1022408.contigs.RAST.CDS.2605 | -
ADSS: Adenylosuccinate Synthase | L-aspartate + GTP + IMP => N6-(1,2-Dicarboxyethyl)-AMP + GDP + 2 H+ + phosphate | cytosol | 6.3.4.4 | ERR1022408.contigs.RAST.CDS.1237 | -
BPNT: 3, 5-Bisphosphate Nucleotidase | H2O + adenosine 3,5-bismonophosphate(4-) => AMP + phosphate | cytosol | 3.1.3.7, 3.1.3.97 | - | -
CYTDK1: ATPcytidine 5-Phosphotransferase | ATP + Cytidine => ADP + CMP + H+ | cytosol | 2.7.1.213, 2.7.1.48 | ERR1022408.contigs.RAST.CDS.561 | -
CYTDK2: cytidine kinase (GTP) | Cytidine + GTP => CMP + GDP + H+ | cytosol | 2.7.1.213, 2.7.1.48 | ERR1022408.contigs.RAST.CDS.561 | -
CYTDK3: ITPcytidine 5-phosphotransferase | Cytidine + ITP(3-) => CMP + H+ + IDP(3-) | cytosol | 2.7.4.14 | ERR1022408.contigs.RAST.CDS.628 or ERR1022408.contigs.RAST.CDS.629 or ERR1022408.contigs.RAST.CDS.1228 or ERR1022408.contigs.RAST.CDS.2207 or ERR1022408.contigs.RAST.CDS.2759 | -
CYTK1: Cytidylate Kinase (CMP) | ATP + CMP <=> ADP + CDP | cytosol | 2.7.4.14, 2.7.4.25 | ERR1022408.contigs.RAST.CDS.2759 or ERR1022408.contigs.RAST.CDS.2207 or ERR1022408.contigs.RAST.CDS.1228 or ERR1022408.contigs.RAST.CDS.629 or ERR1022408.contigs.RAST.CDS.628 | -
NDPK3: Nucleoside-Diphosphate Kinase (ATP:CDP) | ATP + CDP <=> ADP + CTP | cytosol | 2.7.4.6 | - | -
RNTR3: ribonucleoside-triphosphate reductase (CTP) | CTP + Reduced thioredoxin => dCTP + H2O + Oxidized thioredoxin | cytosol | 1.17.4.2 | ERR1022408.contigs.RAST.CDS.935 or ERR1022408.contigs.RAST.CDS.1900 or ERR1022408.contigs.RAST.CDS.1123 or ERR1022408.contigs.RAST.CDS.1122 or ERR1022408.contigs.RAST.CDS.1606 | -
CYTK2: Cytidylate Kinase (dCMP) | ATP + dCMP <=> ADP + dCDP | cytosol | 2.7.4.13, 2.7.4.14, 2.7.4.25 | ERR1022408.contigs.RAST.CDS.628 or ERR1022408.contigs.RAST.CDS.2759 or ERR1022408.contigs.RAST.CDS.2207 or ERR1022408.contigs.RAST.CDS.1228 or ERR1022408.contigs.RAST.CDS.629 | -
DGK1: Deoxyguanylate Kinase (dGMP:ATP) | ATP + dGMP <=> ADP + dGDP | cytosol | 2.7.4.12, 2.7.4.13, 2.7.4.8 | ERR1022408.contigs.RAST.CDS.1139 | -
DURIPP: Deoxyuridine Phosphorylase | Deoxyuridine + phosphate <=> 2-Deoxy-D-ribose 1-phosphate + uracil | cytosol | 2.4.2.1, 2.4.2.2, 2.4.2.3, 2.4.2.4 | ERR1022408.contigs.RAST.CDS.2317 | -
IMPD: IMP Dehydrogenase | H2O + IMP + NAD+ => H+ + NADH + Xanthosine 5-phosphate | cytosol | 1.1.1.205 | ERR1022408.contigs.RAST.CDS.2570 or ERR1022408.contigs.RAST.CDS.1661 | -
GMPS2: GMP Synthase | ATP + L-glutamine + H2O + Xanthosine 5-phosphate => AMP + L-glutamate + GMP + 2 H+ + Diphosphate | cytosol | 6.3.5.2 | ERR1022408.contigs.RAST.CDS.2643 | -
GK1: Guanylate Kinase (GMP:ATP) | ATP + GMP <=> ADP + GDP | cytosol | 2.7.4.8 | ERR1022408.contigs.RAST.CDS.1139 | -
GK2: guanylate kinase (GMPdATP) | dATP + GMP <=> dADP + GDP | cytosol | 2.7.4.8 | ERR1022408.contigs.RAST.CDS.1139 | -
r0345: ATP:AMP Phosphotransferase Ec:2.7.4.11 | ATP + dAMP(2-) <=> ADP + dADP | cytosol | 2.7.4.11 | ERR1022408.contigs.RAST.CDS.2719 | -
NDPK1: Nucleoside-Diphosphate Kinase (ATP:GDP) | ATP + GDP <=> ADP + GTP | cytosol | 2.7.4.6 | - | -
NDPK2: Nucleoside-Diphosphate Kinase (ATP:UDP) | ATP + UDP <=> ADP + UTP | cytosol | 2.7.4.6 | - | -
CTPS1: CTP Synthase (NH3) | ATP + Ammonium + UTP => ADP + CTP + 2 H+ + phosphate | cytosol | 6.3.4.2 | ERR1022408.contigs.RAST.CDS.2234 | -
CYTDK4: UTPcytidine 5-phosphotransferase | Cytidine + UTP => CMP + H+ + UDP | cytosol | 2.7.1.48 | ERR1022408.contigs.RAST.CDS.561 | -
RNTR4: ribonucleoside-triphosphate reductase (UTP) | Reduced thioredoxin + UTP => dUTP + H2O + Oxidized thioredoxin | cytosol | 1.17.4.2 | ERR1022408.contigs.RAST.CDS.1606 or ERR1022408.contigs.RAST.CDS.1122 or ERR1022408.contigs.RAST.CDS.1900 or ERR1022408.contigs.RAST.CDS.1123 or ERR1022408.contigs.RAST.CDS.935 | -
PUNP1: Purine-Nucleoside Phosphorylase (Adenosine) | Adenosine + phosphate <=> Adenine + alpha-D-Ribose 1-phosphate | cytosol | 2.4.2.1 | ERR1022408.contigs.RAST.CDS.2317 | -
ADD: adenine deaminase | Adenine + H2O + H+ => Hypoxanthine + Ammonium | cytosol | 3.5.4.2 | ERR1022408.contigs.RAST.CDS.2769 | -
PUNP7: Purine-Nucleoside Phosphorylase (Xanthosine) | phosphate + xanthosine <=> alpha-D-Ribose 1-phosphate + Xanthine | cytosol | 2.4.2.-, 2.4.2.1 | ERR1022408.contigs.RAST.CDS.2317 | -
RNTR1: ribonucleoside-triphosphate reductase (ATP) | ATP + Reduced thioredoxin => dATP + H2O + Oxidized thioredoxin | cytosol | 1.17.4.2 | ERR1022408.contigs.RAST.CDS.935 or ERR1022408.contigs.RAST.CDS.1606 or ERR1022408.contigs.RAST.CDS.1123 or ERR1022408.contigs.RAST.CDS.1900 or ERR1022408.contigs.RAST.CDS.1122 | -
RNTR2: ribonucleoside-triphosphate reductase (GTP) | GTP + Reduced thioredoxin => dGTP + H2O + Oxidized thioredoxin | cytosol | 1.17.4.2 | ERR1022408.contigs.RAST.CDS.1606 or ERR1022408.contigs.RAST.CDS.1123 or ERR1022408.contigs.RAST.CDS.1900 or ERR1022408.contigs.RAST.CDS.1122 or ERR1022408.contigs.RAST.CDS.935 | -
NTPTP1: Nucleoside triphosphate tripolyhydrolase | dGTP + H2O => Deoxyguanosine + triphosphate(5-) | cytosol | 3.1.5.1 | ERR1022408.contigs.RAST.CDS.1088 or ERR1022408.contigs.RAST.CDS.2171 | -
ADK2: adenylate kinase (Inorganic triphosphate) | AMP + triphosphate(5-) <=> ADP + Diphosphate | cytosol | 2.7.4.3 | ERR1022408.contigs.RAST.CDS.2719 | -
TMDSf2: thymidylate synthase  (Flavin-dependent, NAD) | dUMP + FADH2 + 5,10-Methylenetetrahydrofolate => dTMP + FAD + 5,6,7,8-Tetrahydrofolate | cytosol | 2.1.1.148 | - | -
DTMPK: DTMP Kinase | ATP + dTMP => ADP + dTDP | cytosol | 2.7.4.12, 2.7.4.13, 2.7.4.9 | ERR1022408.contigs.RAST.CDS.2422 | -
NDPK4: Nucleoside-Diphosphate Kinase (ATP:dTDP) | ATP + dTDP <=> ADP + dTTP | cytosol | 2.7.4.6 | - | -
UMPK: UMP Kinase | ATP + UMP <=> ADP + UDP | cytosol | 2.7.4.14, 2.7.4.22, 2.7.4.4 | - | -

Genes: ERR1022408.contigs.RAST.CDS.2769, ERR1022408.contigs.RAST.CDS.2719, ERR1022408.contigs.RAST.CDS.2605, ERR1022408.contigs.RAST.CDS.1237, ERR1022408.contigs.RAST.CDS.2234, ERR1022408.contigs.RAST.CDS.561, ERR1022408.contigs.RAST.CDS.628, ERR1022408.contigs.RAST.CDS.629, ERR1022408.contigs.RAST.CDS.1228, ERR1022408.contigs.RAST.CDS.2207, ERR1022408.contigs.RAST.CDS.2759, ERR1022408.contigs.RAST.CDS.1139, ERR1022408.contigs.RAST.CDS.2422, ERR1022408.contigs.RAST.CDS.2317, ERR1022408.contigs.RAST.CDS.2643, ERR1022408.contigs.RAST.CDS.2570, ERR1022408.contigs.RAST.CDS.1661, ERR1022408.contigs.RAST.CDS.1088, ERR1022408.contigs.RAST.CDS.2171, ERR1022408.contigs.RAST.CDS.935, ERR1022408.contigs.RAST.CDS.1606, ERR1022408.contigs.RAST.CDS.1123, ERR1022408.contigs.RAST.CDS.1900, ERR1022408.contigs.RAST.CDS.1122